A KEGG organism pathway
Organism: Panicum virgatum (switchgrass) (Eukaryotes > Plants > Monocots > Grass family) (part 4 of 14)
Derived from the reference map by orthology, which does not show that the pathway is active here.

Reaction sequence 24
7) From the product of step 4: 2'-Deoxymugineic acid <=> 3-Epihydroxy-2'-deoxymugineic acid. 2'-Deoxymugineic acid + 2-Oxoglutarate + Oxygen <=> 3-Epihydroxy-2'-deoxymugineic acid + Succinate + CO2 (R07187, EC 1.14.11.25). Catalysed by 2'-deoxymugineic-acid 2'-dioxygenase / mugineic-acid 3-dioxygenase: 120663816, 120663818, 120665194, 120665196, 120679320, 120697011, 120701041, 120711749.
8) 3-Epihydroxy-2'-deoxymugineic acid <=> 3-Epihydroxymugineic acid. 3-Epihydroxy-2'-deoxymugineic acid + 2-Oxoglutarate + Oxygen <=> 3-Epihydroxymugineic acid + Succinate + CO2 (R12826, EC 1.14.11.24). Catalysed by 2'-deoxymugineic-acid 2'-dioxygenase / mugineic-acid 3-dioxygenase: 120663816, 120663818, 120665194, 120665196, 120679320, 120697011, 120701041, 120711749.

Reaction sequence 25
1) L-Aspartate <=> 4-Phospho-L-aspartate. ATP + L-Aspartate <=> ADP + 4-Phospho-L-aspartate (R00480, EC 2.7.2.4). Catalysed by aspartate kinase: 120649092, 120658089, 120668983, 120674270, 120687379, 120709146; bifunctional aspartokinase / homoserine dehydrogenase 1: 120660258, 120706697.
2) 4-Phospho-L-aspartate <=> L-Aspartate 4-semialdehyde. L-Aspartate 4-semialdehyde + Orthophosphate + NADP+ <=> 4-Phospho-L-aspartate + NADPH + H+ (R02291, EC 1.2.1.11). Catalysed by aspartate-semialdehyde dehydrogenase: 120649685, 120690025.
3) L-Aspartate 4-semialdehyde <=> (2S,4S)-4-Hydroxy-2,3,4,5-tetrahydrodipicolinate. L-Aspartate 4-semialdehyde + Pyruvate <=> (2S,4S)-4-Hydroxy-2,3,4,5-tetrahydrodipicolinate + H2O (R10147, EC 4.3.3.7). Catalysed by 4-hydroxy-tetrahydrodipicolinate synthase: 120641517, 120669939, 120671486, 120683258, 120703490, 120704946.
4) (2S,4S)-4-Hydroxy-2,3,4,5-tetrahydrodipicolinate <=> 2,3,4,5-Tetrahydrodipicolinate. 2,3,4,5-Tetrahydrodipicolinate + NAD+ + H2O <=> (2S,4S)-4-Hydroxy-2,3,4,5-tetrahydrodipicolinate + NADH + H+ (R04198, EC 1.17.1.8). Catalysed by 4-hydroxy-tetrahydrodipicolinate reductase: 120646676, 120655672, 120691746, 120699524. Alternatively: 2,3,4,5-Tetrahydrodipicolinate + NADP+ + H2O <=> (2S,4S)-4-Hydroxy-2,3,4,5-tetrahydrodipicolinate + NADPH + H+ (R04199, EC 1.17.1.8). Catalysed by 4-hydroxy-tetrahydrodipicolinate reductase: 120646676, 120655672, 120691746, 120699524.
5) 2,3,4,5-Tetrahydrodipicolinate <=> LL-2,6-Diaminoheptanedioate. LL-2,6-Diaminoheptanedioate + 2-Oxoglutarate <=> 2,3,4,5-Tetrahydrodipicolinate + L-Glutamate + H2O (R07613, EC 2.6.1.83). Catalysed by LL-diaminopimelate aminotransferase: 120646999, 120661840, 120688301, 120691169, 120694493.
6) LL-2,6-Diaminoheptanedioate <=> meso-2,6-Diaminoheptanedioate (R02735, EC 5.1.1.7). Catalysed by diaminopimelate epimerase: 120699830.
7) meso-2,6-Diaminoheptanedioate <=> L-Lysine. meso-2,6-Diaminoheptanedioate <=> L-Lysine + CO2 (R00451, EC 4.1.1.20). Catalysed by diaminopimelate decarboxylase: 120666810, 120699999.

Reaction sequence 26
1) ADP <=> dADP. dADP + Thioredoxin disulfide + H2O <=> Thioredoxin + ADP (R02017, EC 1.17.4.1). Catalysed by ribonucleoside-diphosphate reductase subunit M1: 120645405, 120657530, 120669041, 120669958, 120702745; ribonucleoside-diphosphate reductase subunit M2: 120642514, 120651599, 120670568, 120683113, 120697028, 120704674.
2) dADP <=> dATP. ATP + dADP <=> ADP + dATP (R01137, EC 2.7.4.6). Catalysed by nucleoside-diphosphate kinase: 120650174, 120651644, 120661373, 120661380, 120664396, 120666414, 120688155, 120688388, 120699725, 120700411.
3) New starting compound: GDP <=> dGDP. dGDP + Thioredoxin disulfide + H2O <=> GDP + Thioredoxin (R02019, EC 1.17.4.1). Catalysed by ribonucleoside-diphosphate reductase subunit M1: 120645405, 120657530, 120669041, 120669958, 120702745; ribonucleoside-diphosphate reductase subunit M2: 120642514, 120651599, 120670568, 120683113, 120697028, 120704674.
4) dGDP <=> dGTP. ATP + dGDP <=> ADP + dGTP (R01857, EC 2.7.4.6). Catalysed by nucleoside-diphosphate kinase: 120650174, 120651644, 120661373, 120661380, 120664396, 120666414, 120688155, 120688388, 120699725, 120700411.
5) New starting compound: CDP <=> dCDP. dCDP + Thioredoxin disulfide + H2O <=> Thioredoxin + CDP (R02024, EC 1.17.4.1). Catalysed by ribonucleoside-diphosphate reductase subunit M1: 120645405, 120657530, 120669041, 120669958, 120702745; ribonucleoside-diphosphate reductase subunit M2: 120642514, 120651599, 120670568, 120683113, 120697028, 120704674.
6) dCDP <=> dCTP. ATP + dCDP <=> ADP + dCTP (R02326, EC 2.7.4.6). Catalysed by nucleoside-diphosphate kinase: 120650174, 120651644, 120661373, 120661380, 120664396, 120666414, 120688155, 120688388, 120699725, 120700411.
7) New starting compound: UDP <=> dUDP. dUDP + Thioredoxin disulfide + H2O <=> Thioredoxin + UDP (R02018, EC 1.17.4.1). Catalysed by ribonucleoside-diphosphate reductase subunit M1: 120645405, 120657530, 120669041, 120669958, 120702745; ribonucleoside-diphosphate reductase subunit M2: 120642514, 120651599, 120670568, 120683113, 120697028, 120704674.
8) dUDP <=> dUTP. ATP + dUDP <=> ADP + dUTP (R02331, EC 2.7.4.6). Catalysed by nucleoside-diphosphate kinase: 120650174, 120651644, 120661373, 120661380, 120664396, 120666414, 120688155, 120688388, 120699725, 120700411.

Reaction sequence 27
1) D-Fructose 6-phosphate <=> D-Mannose 6-phosphate. D-Mannose 6-phosphate <=> D-Fructose 6-phosphate (R00772, EC 5.3.1.8). Catalysed by mannose-6-phosphate isomerase: 120643124, 120644847, 120673261, 120685316, 120706128, 120713292.
2) D-Mannose 6-phosphate <=> D-Mannose 1-phosphate (R01818, EC 5.4.2.8). Catalysed by phosphomannomutase: 120642148, 120648990, 120691494.
3) D-Mannose 1-phosphate <=> GDP-mannose. GTP + D-Mannose 1-phosphate <=> Diphosphate + GDP-mannose (R00885, EC 2.7.7.13). Catalysed by mannose-1-phosphate guanylyltransferase: 120646915, 120652881, 120673100, 120690748, 120691121, 120708647.
4) GDP-mannose <=> GDP-L-galactose (R00889, EC 5.1.3.18). Catalysed by GDP-D-mannose 3', 5'-epimerase: 120644778, 120651043, 120678581, 120685784, 120690158, 120711419.
5) GDP-L-galactose <=> beta-L-Galactose 1-phosphate. GDP-L-galactose + D-Mannose 1-phosphate <=> beta-L-Galactose 1-phosphate + GDP-mannose (R07678, EC 2.7.7.69). Catalysed by GDP-L-galactose phosphorylase: 120666608, 120666912, 120675751, 120696906, 120700116.
6) beta-L-Galactose 1-phosphate <=> L-Galactose. beta-L-Galactose 1-phosphate + H2O <=> L-Galactose + Orthophosphate (R07674, EC 3.1.3.93). Catalysed by inositol-phosphate phosphatase / L-galactose 1-phosphate phosphatase: 120650449, 120691757; inositol-phosphate phosphatase / L-galactose 1-phosphate phosphatase / histidinol-phosphatase: 120706421.
7) L-Galactose <=> L-Galactono-1,4-lactone. L-Galactose + NAD+ <=> L-Galactono-1,4-lactone + NADH + H+ (R07675, EC 1.1.1.316). Catalysed by L-galactose dehydrogenase: 120666191, 120699475.
8) L-Galactono-1,4-lactone <=> Ascorbate. L-Galactono-1,4-lactone + 2 Ferricytochrome c <=> Ascorbate + 2 Ferrocytochrome c + 2 H+ (R00640, EC 1.3.2.3). Catalysed by L-galactono-1,4-lactone dehydrogenase: 120643526, 120684672.

Reaction sequence 28
1) Geranylgeranyl diphosphate <=> ent-Copalyl diphosphate (R02068, EC 5.5.1.13). Catalysed by ent-copalyl diphosphate synthase: 120651058, 120689545.
2) ent-Copalyl diphosphate <=> ent-Kaurene. ent-Copalyl diphosphate <=> ent-Kaurene + Diphosphate (R05092, EC 4.2.3.19). Catalysed by ent-kaurene synthase: 120641744, 120658831, 120666048, 120666049, 120666116, 120666349, 120666350, 120667842, 120682376, 120699635, 120701539.
3) ent-Kaurene <=> Kaur-16-en-18-ol. ent-Kaurene + [Reduced NADPH---hemoprotein reductase] + Oxygen <=> Kaur-16-en-18-ol + [Oxidized NADPH---hemoprotein reductase] + H2O (R06291, EC 1.14.14.86). Catalysed by ent-kaurene oxidase: 120670617, 120670803.
4) Kaur-16-en-18-ol <=> Kaur-16-en-18-al. Kaur-16-en-18-ol + [Reduced NADPH---hemoprotein reductase] + Oxygen <=> Kaur-16-en-18-al + [Oxidized NADPH---hemoprotein reductase] + 2 H2O (R06292, EC 1.14.14.86). Catalysed by ent-kaurene oxidase: 120670617, 120670803.
5) Kaur-16-en-18-al <=> Kaur-16-en-18-oic acid. Kaur-16-en-18-al + [Reduced NADPH---hemoprotein reductase] + Oxygen <=> Kaur-16-en-18-oic acid + [Oxidized NADPH---hemoprotein reductase] + H2O (R06293, EC 1.14.14.86). Catalysed by ent-kaurene oxidase: 120670617, 120670803.
6) Kaur-16-en-18-oic acid <=> ent-7alpha-Hydroxykaur-16-en-19-oic acid. Kaur-16-en-18-oic acid + [Reduced NADPH---hemoprotein reductase] + Oxygen <=> ent-7alpha-Hydroxykaur-16-en-19-oic acid + [Oxidized NADPH---hemoprotein reductase] + H2O (R06294, EC 1.14.14.107). Catalysed by ent-kaurenoic acid monooxygenase: 120652866, 120678416, 120689309, 120691937, 120711185.
7) ent-7alpha-Hydroxykaur-16-en-19-oic acid <=> Gibberellin A12 aldehyde. ent-7alpha-Hydroxykaur-16-en-19-oic acid + [Reduced NADPH---hemoprotein reductase] + Oxygen <=> Gibberellin A12 aldehyde + [Oxidized NADPH---hemoprotein reductase] + 2 H2O (R06295, EC 1.14.14.107). Catalysed by ent-kaurenoic acid monooxygenase: 120652866, 120678416, 120689309, 120691937, 120711185.
8) Gibberellin A12 aldehyde <=> Gibberellin A12. Gibberellin A12 aldehyde + [Reduced NADPH---hemoprotein reductase] + Oxygen <=> Gibberellin A12 + [Oxidized NADPH---hemoprotein reductase] + H2O (R06297, EC 1.14.14.107). Catalysed by ent-kaurenoic acid monooxygenase: 120652866, 120678416, 120689309, 120691937, 120711185.

Reaction sequence 29
1) Gibberellin A12 <=> Gibberellin A15 open lactone. Gibberellin A12 + 2-Oxoglutarate + Oxygen <=> Gibberellin A15 open lactone + Succinate + CO2 (R06322, EC 1.14.11.12). Catalysed by gibberellin-44 dioxygenase: 120649038, 120658689, 120665425, 120671814, 120687411, 120694986, 120698645, 120708895.
2) Gibberellin A15 open lactone <=> Gibberellin A24. Gibberellin A15 open lactone + 2-Oxoglutarate + Oxygen <=> Gibberellin A24 + Succinate + CO2 + H2O (R06323, EC 1.14.11.12). Catalysed by gibberellin-44 dioxygenase: 120649038, 120658689, 120665425, 120671814, 120687411, 120694986, 120698645, 120708895.
3) Gibberellin A24 <=> Gibberellin A9. Gibberellin A24 <=> Gibberellin A9 + CO2 (R06326, EC 1.14.11.12). Catalysed by gibberellin-44 dioxygenase: 120649038, 120658689, 120665425, 120671814, 120687411, 120694986, 120698645, 120708895.
4) Gibberellin A9 <=> Gibberellin A4. Gibberellin A9 + 2-Oxoglutarate + Oxygen <=> Gibberellin A4 + Succinate + CO2 (R06336, EC 1.14.11.15). Catalysed by gibberellin 3beta-dioxygenase: 120667356, 120676679, 120705817.
5) New starting compound: Gibberellin A53 <=> Gibberellin A44 diacid. Gibberellin A53 + 2-Oxoglutarate + Oxygen <=> Gibberellin A44 diacid + Succinate + CO2 (R05097, EC 1.14.11.12). Catalysed by gibberellin-44 dioxygenase: 120649038, 120658689, 120665425, 120671814, 120687411, 120694986, 120698645, 120708895.
6) Gibberellin A44 diacid <=> Gibberellin A19. Gibberellin A44 diacid + 2-Oxoglutarate + Oxygen <=> Gibberellin A19 + Succinate + CO2 + H2O (R03806, EC 1.14.11.12). Catalysed by gibberellin-44 dioxygenase: 120649038, 120658689, 120665425, 120671814, 120687411, 120694986, 120698645, 120708895.
7) Gibberellin A19 <=> Gibberellin A20. Gibberellin A19 + 2 2-Oxoglutarate + 2 Oxygen <=> Gibberellin A20 + 3 CO2 + 2 Succinate + H2O (R03807, EC 1.14.11.12). Catalysed by gibberellin-44 dioxygenase: 120649038, 120658689, 120665425, 120671814, 120687411, 120694986, 120698645, 120708895.
8) Gibberellin A20 <=> Gibberellin A1. Gibberellin A20 + 2-Oxoglutarate + Oxygen <=> Gibberellin A1 + Succinate + CO2 (R03009, EC 1.14.11.15). Catalysed by gibberellin 3beta-dioxygenase: 120667356, 120676679, 120705817.

Reaction sequence 30
1) Phosphoenolpyruvate + D-Erythrose 4-phosphate <=> 2-Dehydro-3-deoxy-D-arabino-heptonate 7-phosphate. Phosphoenolpyruvate + D-Erythrose 4-phosphate + H2O <=> 2-Dehydro-3-deoxy-D-arabino-heptonate 7-phosphate + Orthophosphate (R01826, EC 2.5.1.54). Catalysed by 3-deoxy-7-phosphoheptulonate synthase: 120652159, 120661879, 120678901, 120689101, 120694528, 120712695.
2) 2-Dehydro-3-deoxy-D-arabino-heptonate 7-phosphate <=> 3-Dehydroquinate. 2-Dehydro-3-deoxy-D-arabino-heptonate 7-phosphate <=> 3-Dehydroquinate + Orthophosphate (R03083, EC 4.2.3.4). Catalysed by 3-dehydroquinate synthase: 120658185, 120685619.
3) 3-Dehydroquinate <=> 3-Dehydroshikimate. 3-Dehydroquinate <=> 3-Dehydroshikimate + H2O (R03084, EC 4.2.1.10). Catalysed by 3-dehydroquinate dehydratase / shikimate dehydrogenase: 120666371, 120672505, 120699658, 120699661, 120706956.
4) 3-Dehydroshikimate <=> Shikimate. Shikimate + NADP+ <=> 3-Dehydroshikimate + NADPH + H+ (R02413, EC 1.1.1.25). Catalysed by 3-dehydroquinate dehydratase / shikimate dehydrogenase: 120666371, 120672505, 120699658, 120699661, 120706956.
5) Shikimate <=> Shikimate 3-phosphate. ATP + Shikimate <=> ADP + Shikimate 3-phosphate (R02412, EC 2.7.1.71). Catalysed by shikimate kinase: 120641861, 120641931, 120657256, 120670131, 120681529, 120682906, 120682915, 120682916, 120694216, 120701880, 120703100, 120703104, 120705056, 120705057.
6) Shikimate 3-phosphate <=> 5-O-(1-Carboxyvinyl)-3-phosphoshikimate. Phosphoenolpyruvate + Shikimate 3-phosphate <=> Orthophosphate + 5-O-(1-Carboxyvinyl)-3-phosphoshikimate (R03460, EC 2.5.1.19). Catalysed by 3-phosphoshikimate 1-carboxyvinyltransferase: 120669609, 120702503.
7) 5-O-(1-Carboxyvinyl)-3-phosphoshikimate <=> Chorismate. 5-O-(1-Carboxyvinyl)-3-phosphoshikimate <=> Chorismate + Orthophosphate (R01714, EC 4.2.3.5). Catalysed by chorismate synthase: 120652976, 120689322, 120690931.

Reaction sequence 31
1) Acetyl-CoA <=> Acetoacetyl-CoA. Reaction R00238 (120663769, 120677008, 120696895, 120706239, 120646600, 120650871, 120657619, 120691124), as in step 28 of reaction sequence 2.
2) Acetoacetyl-CoA + Acetyl-CoA <=> (S)-3-Hydroxy-3-methylglutaryl-CoA. (S)-3-Hydroxy-3-methylglutaryl-CoA + CoA <=> Acetyl-CoA + H2O + Acetoacetyl-CoA (R01978, EC 2.3.3.10). Catalysed by hydroxymethylglutaryl-CoA synthase: 120647541, 120661288, 120684661, 120690820.
3) (S)-3-Hydroxy-3-methylglutaryl-CoA <=> (R)-Mevalonate. (R)-Mevalonate + CoA + 2 NADP+ <=> (S)-3-Hydroxy-3-methylglutaryl-CoA + 2 NADPH + 2 H+ (R02082, EC 1.1.1.34). Catalysed by hydroxymethylglutaryl-CoA reductase (NADPH): 120650124, 120654228, 120661101, 120680035, 120683379, 120712834.
4) (R)-Mevalonate <=> (R)-5-Phosphomevalonate. ATP + (R)-Mevalonate <=> ADP + (R)-5-Phosphomevalonate (R02245, EC 2.7.1.36). Catalysed by mevalonate kinase: 120673356, 120706983.
5) (R)-5-Phosphomevalonate <=> (R)-5-Diphosphomevalonate. ATP + (R)-5-Phosphomevalonate <=> ADP + (R)-5-Diphosphomevalonate (R03245, EC 2.7.4.2). Catalysed by phosphomevalonate kinase: 120652992, 120690735.
6) (R)-5-Diphosphomevalonate <=> Isopentenyl diphosphate. ATP + (R)-5-Diphosphomevalonate <=> ADP + Orthophosphate + Isopentenyl diphosphate + CO2 (R01121, EC 4.1.1.33). Catalysed by diphosphomevalonate decarboxylase: 120645007, 120657479, 120687548, 120700118.
7) Isopentenyl diphosphate <=> Dimethylallyl diphosphate. Reaction R01123 (120661598, 120661600, 120665470, 120690629, 120696188, 120698684), as in step 8 of reaction sequence 23.

Reaction sequence 32
1) Chorismate <=> Anthranilate. Chorismate + Ammonia <=> Anthranilate + Pyruvate + H2O (R00985, EC 4.1.3.27). Catalysed by anthranilate synthase component I: 120649229, 120652921, 120690831, 120691694; anthranilate synthase component II: 120642337, 120649961, 120680817. Alternatively: Chorismate + L-Glutamine <=> Anthranilate + Pyruvate + L-Glutamate (R00986, EC 4.1.3.27). Catalysed by anthranilate synthase component I: 120649229, 120652921, 120690831, 120691694; anthranilate synthase component II: 120642337, 120649961, 120680817.
2) Anthranilate <=> N-(5-Phospho-D-ribosyl)anthranilate. N-(5-Phospho-D-ribosyl)anthranilate + Diphosphate <=> Anthranilate + 5-Phospho-alpha-D-ribose 1-diphosphate (R01073, EC 2.4.2.18). Catalysed by anthranilate phosphoribosyltransferase: 120647474, 120690272.
3) N-(5-Phospho-D-ribosyl)anthranilate <=> 1-(2-Carboxyphenylamino)-1-deoxy-D-ribulose 5-phosphate (R03509, EC 5.3.1.24). Catalysed by phosphoribosylanthranilate isomerase: 120655331, 120669998, 120697219, 120703521.
4) 1-(2-Carboxyphenylamino)-1-deoxy-D-ribulose 5-phosphate <=> Indoleglycerol phosphate. 1-(2-Carboxyphenylamino)-1-deoxy-D-ribulose 5-phosphate <=> Indoleglycerol phosphate + CO2 + H2O (R03508, EC 4.1.1.48). Catalysed by indole-3-glycerol phosphate synthase: 120641194, 120658094, 120660125, 120669020, 120670205, 120684064, 120702486.
5) Indoleglycerol phosphate <=> L-Tryptophan. L-Serine + Indoleglycerol phosphate <=> L-Tryptophan + D-Glyceraldehyde 3-phosphate + H2O (R02722, EC 4.2.1.20). Catalysed by tryptophan synthase alpha chain: 120649459, 120659523, 120664060, 120687615, 120688590, 120688592, 120694217, 120701887; tryptophan synthase beta chain: 120677652, 120711334; tryptophan synthase beta chain: 120671198, 120703976.

Reaction sequence 33
1) L-Glutamate <=> N-Acetyl-L-glutamate. Acetyl-CoA + L-Glutamate <=> CoA + N-Acetyl-L-glutamate (R00259, EC 2.3.1.1). Catalysed by glutamate N-acetyltransferase / amino-acid N-acetyltransferase: 120652801, 120691296; amino-acid N-acetyltransferase: 120661812, 120690995, 120693079.
2) N-Acetyl-L-glutamate <=> N-Acetyl-L-glutamate 5-phosphate. ATP + N-Acetyl-L-glutamate <=> ADP + N-Acetyl-L-glutamate 5-phosphate (R02649, EC 2.7.2.8). Catalysed by acetylglutamate kinase: 120642694, 120656692, 120669333, 120683440, 120711562.
3) N-Acetyl-L-glutamate 5-phosphate <=> N-Acetyl-L-glutamate 5-semialdehyde. N-Acetyl-L-glutamate 5-semialdehyde + Orthophosphate + NADP+ <=> N-Acetyl-L-glutamate 5-phosphate + NADPH + H+ (R03443, EC 1.2.1.38). Catalysed by N-acetyl-gamma-glutamyl-phosphate reductase: 120650357, 120690600.
4) N-Acetyl-L-glutamate 5-semialdehyde <=> N-Acetylornithine. N-Acetylornithine + 2-Oxoglutarate <=> N-Acetyl-L-glutamate 5-semialdehyde + L-Glutamate (R02283, EC 2.6.1.11). Catalysed by acetylornithine aminotransferase: 120664148, 120697345.
5) N-Acetylornithine <=> L-Ornithine. N-Acetylornithine + H2O <=> Acetate + L-Ornithine (R00669, EC 3.5.1.14, 3.5.1.16). Catalysed by acetylornithine deacetylase: 120656863, 120713227, 120713773; aminoacylase: 120669764, 120678342, 120704629, 120712824. Alternatively: N-Acetylornithine + L-Glutamate <=> L-Ornithine + N-Acetyl-L-glutamate (R02282, EC 2.3.1.35). Catalysed by glutamate N-acetyltransferase / amino-acid N-acetyltransferase: 120652801, 120691296.

Reaction sequence 34
1) Uracil <=> 5,6-Dihydrouracil. 5,6-Dihydrouracil + NADP+ <=> Uracil + NADPH + H+ (R00978, EC 1.3.1.2). Catalysed by dihydropyrimidine dehydrogenase (NADP+): 120641111, 120657171.
2) 5,6-Dihydrouracil <=> 3-Ureidopropionate. 5,6-Dihydrouracil + H2O <=> 3-Ureidopropionate (R02269, EC 3.5.2.2). Catalysed by dihydropyrimidinase: 120673300, 120708404.
3) 3-Ureidopropionate <=> beta-Alanine. 3-Ureidopropionate + H2O <=> beta-Alanine + CO2 + Ammonia (R00905, EC 3.5.1.6). Catalysed by beta-ureidopropionase: 120658355, 120688178.
4) New starting compound: Thymine <=> (R)-5,6-Dihydrothymine. (R)-5,6-Dihydrothymine + NADP+ <=> Thymine + NADPH + H+ (R01415, EC 1.3.1.2). Catalysed by dihydropyrimidine dehydrogenase (NADP+): 120641111, 120657171.
5) (R)-5,6-Dihydrothymine <=> (R)-3-Ureidoisobutyrate. (R)-5,6-Dihydrothymine + H2O <=> (R)-3-Ureidoisobutyrate (R03055, EC 3.5.2.2). Catalysed by dihydropyrimidinase: 120673300, 120708404.
6) (R)-3-Ureidoisobutyrate <=> (R)-3-Amino-2-methylpropanoate. (R)-3-Ureidoisobutyrate + H2O <=> (R)-3-Amino-2-methylpropanoate + CO2 + Ammonia (R04666, EC 3.5.1.6). Catalysed by beta-ureidopropionase: 120658355, 120688178.

Reaction sequence 35
1) Acetyl-CoA + Oxaloacetate <=> Citrate. Reaction R00351 (120648806, 120654958, 120655191, 120695112), as in step 1 of reaction sequence 8.
2) Citrate <=> cis-Aconitate. Reaction R01325 (120647383, 120677805, 120689512, 120711644), as in step 2 of reaction sequence 8.
3) cis-Aconitate <=> Isocitrate. Reaction R01900 (120647383, 120677805, 120689512, 120711644), as in step 2 of reaction sequence 8.
4) Isocitrate <=> Glyoxylate. Isocitrate <=> Succinate + Glyoxylate (R00479, EC 4.1.3.1). Catalysed by isocitrate/methylisocitrate lyase: 120661550, 120690020.
5) Acetyl-CoA + Glyoxylate <=> (S)-Malate. (S)-Malate + CoA <=> Acetyl-CoA + H2O + Glyoxylate (R00472, EC 2.3.3.9). Catalysed by malate synthase: 120641311, 120682384.
6) (S)-Malate <=> Oxaloacetate. Reaction R00342 (120642702, 120650780, 120682136, 120689027, 120649599, 120661916, 120664559, 120664563, 120667061, 120667062, 120678539, 120689936, 120694577, 120697770, 120697771, 120700228, 120712447), as in step 10 of reaction sequence 8.

Reaction sequence 36
1) L-Aspartate <=> 4-Phospho-L-aspartate. Reaction R00480 (120649092, 120658089, 120668983, 120674270, 120687379, 120709146, 120660258, 120706697), as in step 1 of reaction sequence 25.
2) 4-Phospho-L-aspartate <=> L-Aspartate 4-semialdehyde. Reaction R02291 (120649685, 120690025), as in step 2 of reaction sequence 25.
3) L-Aspartate 4-semialdehyde <=> L-Homoserine. L-Homoserine + NAD+ <=> L-Aspartate 4-semialdehyde + NADH + H+ (R01773, EC 1.1.1.3). Catalysed by homoserine dehydrogenase: 120646032, 120663458, 120678317, 120685737; bifunctional aspartokinase / homoserine dehydrogenase 1: 120660258, 120706697. Alternatively: L-Homoserine + NADP+ <=> L-Aspartate 4-semialdehyde + NADPH + H+ (R01775, EC 1.1.1.3). Catalysed by homoserine dehydrogenase: 120646032, 120663458, 120678317, 120685737; bifunctional aspartokinase / homoserine dehydrogenase 1: 120660258, 120706697.
4) L-Homoserine <=> O-Phospho-L-homoserine. ATP + L-Homoserine <=> ADP + O-Phospho-L-homoserine (R01771, EC 2.7.1.39). Catalysed by homoserine kinase: 120646877, 120675098, 120689781.
5) O-Phospho-L-homoserine <=> L-Threonine. O-Phospho-L-homoserine + H2O <=> L-Threonine + Orthophosphate (R01466, EC 4.2.3.1). Catalysed by threonine synthase: 120664741, 120675325, 120697940, 120707699.

Reaction sequence 37
1) Phosphoenolpyruvate <=> Oxaloacetate. Orthophosphate + Oxaloacetate <=> H2O + Phosphoenolpyruvate + CO2 (R00345, EC 4.1.1.31). Catalysed by phosphoenolpyruvate carboxylase: 120655242, 120670681, 120672408, 120675608, 120695745, 120703648, 120708105, 120710501.
2) Oxaloacetate <=> L-Aspartate. L-Aspartate + 2-Oxoglutarate <=> Oxaloacetate + L-Glutamate (R00355, EC 2.6.1.1). Catalysed by aspartate aminotransferase, chloroplastic: 120645105, 120657491; aspartate aminotransferase, cytoplasmic: 120672328, 120708120; aspartate aminotransferase, mitochondrial: 120655211, 120695260.
3) L-Aspartate <=> Oxaloacetate. Reaction R00355 (120645105, 120657491, 120672328, 120708120, 120655211, 120695260), as in step 2 of reaction sequence 37.
4) Oxaloacetate <=> (S)-Malate. Reaction R00342 (120642702, 120650780, 120682136, 120689027, 120649599, 120661916, 120664559, 120664563, 120667061, 120667062, 120678539, 120689936, 120694577, 120697770, 120697771, 120700228, 120712447), as in step 10 of reaction sequence 8.
5) (S)-Malate <=> Pyruvate. (S)-Malate + NAD+ <=> Pyruvate + CO2 + NADH + H+ (R00214, EC 1.1.1.39). Catalysed by malate dehydrogenase (decarboxylating): 120644448, 120650587, 120661403, 120685343, 120688565, 120692869.
6) Pyruvate <=> L-Alanine. L-Alanine + 2-Oxoglutarate <=> Pyruvate + L-Glutamate (R00258, EC 2.6.1.2). Catalysed by alanine transaminase: 120651165, 120661844, 120679555, 120687320, 120687321, 120694494; glutamate--glyoxylate aminotransferase: 120659204, 120660037.
7) L-Alanine <=> Pyruvate. Reaction R00258 (120651165, 120661844, 120679555, 120687320, 120687321, 120694494, 120659204, 120660037), as in step 6 of reaction sequence 37.
8) Pyruvate <=> Phosphoenolpyruvate. ATP + Pyruvate + Orthophosphate <=> AMP + Phosphoenolpyruvate + Diphosphate (R00206, EC 2.7.9.1). Catalysed by pyruvate, orthophosphate dikinase: 120651960, 120665522, 120689161, 120698756.

Reaction sequence 38
1) UDP <=> dUDP. Reaction R02018 (120645405, 120657530, 120669041, 120669958, 120702745, 120642514, 120651599, 120670568, 120683113, 120697028, 120704674), as in step 7 of reaction sequence 26.
2) dUDP <=> dUTP. Reaction R02331 (120650174, 120651644, 120661373, 120661380, 120664396, 120666414, 120688155, 120688388, 120699725, 120700411), as in step 8 of reaction sequence 26.
3) dUTP <=> dUMP. dUTP + H2O <=> dUMP + Diphosphate (R02100, EC 3.6.1.23). Catalysed by dUTP diphosphatase: 120648388, 120693082.
4) dUMP <=> dTMP. dUMP + 5,10-Methylenetetrahydrofolate <=> Dihydrofolate + dTMP (R02101, EC 2.1.1.45). Catalysed by dihydrofolate reductase / thymidylate synthase: 120644352, 120670599, 120685347.
5) dTMP <=> dTDP. ATP + dTMP <=> ADP + dTDP (R02094, EC 2.7.4.9). Catalysed by dTMP kinase: 120661980, 120692915, 120694653.
6) dTDP <=> dTTP. ATP + dTDP <=> ADP + dTTP (R02093, EC 2.7.4.6). Catalysed by nucleoside-diphosphate kinase: 120650174, 120651644, 120661373, 120661380, 120664396, 120666414, 120688155, 120688388, 120699725, 120700411.

Reaction sequence 39 (genes listed for only part of it)
1) Glycine + NAD+ <=> ADP-5-ethyl-4-methylthiazole-2-carboxylate. NAD+ + Glycine + [Protein]-L-cysteine <=> ADP-5-ethyl-4-methylthiazole-2-carboxylate + Nicotinamide + [Protein]-dehydroalanine + 3 H2O (R10685, EC 2.4.2.60). Catalysed by cysteine-dependent adenosine diphosphate thiazole synthase: 120671321, 120704075.
2) ADP-5-ethyl-4-methylthiazole-2-carboxylate <=> 2-(2-Carboxy-4-methylthiazol-5-yl)ethyl phosphate. Reaction R10711. No gene is listed for this step.
3) New starting compound: Aminoimidazole ribotide <=> 4-Amino-2-methyl-5-(phosphooxymethyl)pyrimidine. Aminoimidazole ribotide + S-Adenosyl-L-methionine <=> 4-Amino-2-methyl-5-(phosphooxymethyl)pyrimidine + 5'-Deoxyadenosine + L-Methionine + Formate + CO (R03472, EC 4.1.99.17). Catalysed by phosphomethylpyrimidine synthase: 120648344, 120690201.
4) 4-Amino-2-methyl-5-(phosphooxymethyl)pyrimidine <=> 4-Amino-5-hydroxymethyl-2-methylpyrimidine diphosphate. ATP + 4-Amino-2-methyl-5-(phosphooxymethyl)pyrimidine <=> ADP + 4-Amino-5-hydroxymethyl-2-methylpyrimidine diphosphate (R04509, EC 2.7.4.7). Catalysed by hydroxymethylpyrimidine kinase / phosphomethylpyrimidine kinase / thiamine-phosphate diphosphorylase: 120666616, 120696913.
5) 4-Amino-5-hydroxymethyl-2-methylpyrimidine diphosphate + 2-(2-Carboxy-4-methylthiazol-5-yl)ethyl phosphate <=> Thiamin monophosphate. 4-Amino-5-hydroxymethyl-2-methylpyrimidine diphosphate + 2-(2-Carboxy-4-methylthiazol-5-yl)ethyl phosphate <=> Thiamin monophosphate + Diphosphate + CO2 (R10712, EC 2.5.1.3). Catalysed by hydroxymethylpyrimidine kinase / phosphomethylpyrimidine kinase / thiamine-phosphate diphosphorylase: 120666616, 120696913.
6) Thiamin monophosphate <=> Thiamine. Thiamin monophosphate + H2O <=> Thiamine + Orthophosphate (R02135, EC 3.1.3.100). Catalysed by ribosome biogenesis GTPase / thiamine phosphate phosphatase: 120682421; thiamine phosphate phosphatase / amino-HMP aminohydrolase: 120677427, 120713148.
7) Thiamine <=> Thiamin diphosphate. ATP + Thiamine <=> AMP + Thiamin diphosphate (R00619, EC 2.7.6.2). Catalysed by thiamine pyrophosphokinase: 120665719, 120672362, 120698932, 120706878, 120709168.

Reaction sequence 40
1) IMP <=> Xanthosine 5'-phosphate. IMP + NAD+ + H2O <=> Xanthosine 5'-phosphate + NADH + H+ (R01130, EC 1.1.1.205). Catalysed by IMP dehydrogenase: 120649565, 120689887.
2) Xanthosine 5'-phosphate <=> GMP. ATP + Xanthosine 5'-phosphate + Ammonia <=> AMP + Diphosphate + GMP (R01230, EC 6.3.5.2). Catalysed by GMP synthase (glutamine-hydrolysing): 120678708, 120712051, 120712172. Alternatively: ATP + Xanthosine 5'-phosphate + L-Glutamine + H2O <=> AMP + Diphosphate + GMP + L-Glutamate (R01231, EC 6.3.5.2). Catalysed by GMP synthase (glutamine-hydrolysing): 120678708, 120712051, 120712172.
3) GMP <=> GDP. ATP + GMP <=> ADP + GDP (R00332, EC 2.7.4.8). Catalysed by guanylate kinase: 120652551, 120690690, 120699629.
4) GDP <=> GTP. ATP + GDP <=> ADP + GTP (R00330, EC 2.7.4.6). Catalysed by nucleoside-diphosphate kinase: 120650174, 120651644, 120661373, 120661380, 120664396, 120666414, 120688155, 120688388, 120699725, 120700411.

Reaction sequence 41
1) UMP <=> UDP. ATP + UMP <=> ADP + UDP (R00158, EC 2.7.4.14, 2.7.4.22). Catalysed by uridylate kinase: 120702583; UMP-CMP kinase: 120639565, 120643873, 120657370, 120662417, 120670647, 120682345, 120697264, 120704026.
2) UDP <=> UTP. ATP + UDP <=> ADP + UTP (R00156, EC 2.7.4.6). Catalysed by nucleoside-diphosphate kinase: 120650174, 120651644, 120661373, 120661380, 120664396, 120666414, 120688155, 120688388, 120699725, 120700411.
3) UTP <=> CTP. ATP + UTP + Ammonia <=> ADP + Orthophosphate + CTP (R00571, EC 6.3.4.2). Catalysed by CTP synthase: 120664570, 120666458, 120673067, 120673188, 120697780, 120699768, 120707417, 120710023. Alternatively: ATP + UTP + L-Glutamine + H2O <=> ADP + Orthophosphate + CTP + L-Glutamate (R00573, EC 6.3.4.2). Catalysed by CTP synthase: 120664570, 120666458, 120673067, 120673188, 120697780, 120699768, 120707417, 120710023.
4) CTP <=> CDP. ATP + CDP <=> ADP + CTP (R00570, EC 2.7.4.6). Catalysed by nucleoside-diphosphate kinase: 120650174, 120651644, 120661373, 120661380, 120664396, 120666414, 120688155, 120688388, 120699725, 120700411.

Reaction sequence 42
1) L-Phenylalanine <=> trans-Cinnamate. Reaction R00697 (120642390, 120656507, 120656508, 120656509, 120683054, 120709314, 120709328, 120656506, 120709319), as in step 1 of reaction sequence 6.
2) trans-Cinnamate <=> 4-Coumarate. Reaction R02253 (120655693, 120665912, 120676246, 120699130, 120701233, 120708487), as in step 2 of reaction sequence 6.
3) 4-Coumarate <=> p-Coumaroyl-CoA. Reaction R01616 (120639337, 120640568, 120642947, 120644088, 120644113, 120647275, 120647782, 120648265, 120650515, 120650517, 120656896, 120669170, 120671457, 120676931, 120678546, 120678686, 120679861, 120680722, 120685854, 120687300, 120688820, 120691323, 120692023, 120704927, 120710391, 120711918, 120712123, 120712515), as in step 4 of reaction sequence 6.
4) p-Coumaroyl-CoA <=> Naringenin chalcone. p-Coumaroyl-CoA + 3 Malonyl-CoA <=> Naringenin chalcone + 4 CoA + 3 CO2 (R01613, EC 2.3.1.74). Catalysed by chalcone synthase: 120644569, 120682828, 120685353.
5) Naringenin chalcone <=> Naringenin. Naringenin <=> Naringenin chalcone (R02446, EC 5.5.1.6). Catalysed by chalcone isomerase: 120643426, 120649286, 120667550, 120692809, 120696543.

Reaction sequence 43
1) L-Tyrosine <=> 3-(4-Hydroxyphenyl)pyruvate. L-Tyrosine + 2-Oxoglutarate <=> 3-(4-Hydroxyphenyl)pyruvate + L-Glutamate (R00734, EC 2.6.1.1, 2.6.1.5, 2.6.1.9). Catalysed by aspartate aminotransferase, chloroplastic: 120645105, 120657491; tyrosine aminotransferase: 120644669, 120644672, 120645152, 120651530, 120666035, 120683289, 120685027, 120686869, 120690745, 120699231, 120699299; histidinol-phosphate aminotransferase: 120649817, 120656981; aspartate aminotransferase, cytoplasmic: 120672328, 120708120; aspartate aminotransferase, mitochondrial: 120655211, 120695260; bifunctional aspartate aminotransferase and glutamate/aspartate-prephenate aminotransferase: 120665372, 120698586.
2) 3-(4-Hydroxyphenyl)pyruvate <=> Homogentisate. 3-(4-Hydroxyphenyl)pyruvate + Oxygen <=> Homogentisate + CO2 (R02521, EC 1.13.11.27). Catalysed by 4-hydroxyphenylpyruvate dioxygenase: 120654754, 120662988.
3) Homogentisate <=> 4-Maleylacetoacetate. Homogentisate + Oxygen <=> 4-Maleylacetoacetate (R02519, EC 1.13.11.5). Catalysed by homogentisate 1,2-dioxygenase: 120671449, 120702315.
4) 4-Maleylacetoacetate <=> 4-Fumarylacetoacetate (R03181, EC 5.2.1.2). Catalysed by maleylacetoacetate isomerase: 120645452, 120656113, 120666673, 120666674, 120686778, 120696950, 120696951.
5) 4-Fumarylacetoacetate <=> Acetoacetate + Fumarate. Acetoacetate + Fumarate <=> 4-Fumarylacetoacetate + H2O (R01364, EC 3.7.1.2). Catalysed by fumarylacetoacetase: 120649169, 120654975.

Reaction sequence 44
1) L-Aspartate <=> Iminoaspartate. L-Aspartate + Oxygen <=> Iminoaspartate + Hydrogen peroxide (R00481, EC 1.4.3.16). Catalysed by L-aspartate oxidase: 120640934, 120654585.
2) Iminoaspartate <=> Quinolinate. Quinolinate + 2 H2O + Orthophosphate <=> Iminoaspartate + Glycerone phosphate (R04292, EC 2.5.1.72). Catalysed by quinolinate synthase: 120666040, 120699279.

This pathway is Metabolic pathways - Panicum virgatum (switchgrass).
KEGG pathway pvir01100
